Methionine and cysteine metabolism in Escherichia coli DEC8B
Subsystem of AGORA2 Escherichia coli DEC8B, a genome-scale metabolic model of Escherichia coli DEC8B, version 2.01. It holds 29 reactions and 38 genes.

reaction | equation | compartment | EC | gene rule | PMID
HSST: homoserine O-succinyltransferase | L-homoserine + Succinyl-CoA → CoA + O-Succinyl-L-homoserine | cytosol | 2.3.1.46 | 868171.3.4875.peg | -
SHSL1r: O-succinylhomoserine lyase reversible | L-cysteine + O-Succinyl-L-homoserine ⇌ L-cystathionine + H+ + Succinate | cytosol | 4.2.99.9 | WP_001345133.1 or ECDEC8B_RS04800 | -
CYSTL: cystathionine b-lyase | L-cystathionine + H2O → L-homocysteine + Ammonium + Pyruvate | cytosol | 4.4.1.8 | 868171.3.4003_18.peg | -
CYSTS: Cystathionine Beta-Synthase | L-homocysteine + L-serine → L-cystathionine + H2O | cytosol | 4.2.1.22 | 868171.3.3276_5.peg or 868171.3.3282_7.peg | -
METS: Methionine Synthase | 5-Methyltetrahydrofolate + L-homocysteine → H+ + L-methionine + 5,6,7,8-Tetrahydrofolate | cytosol | 2.1.1.13 | 868171.3.4882.peg | -
METAT: Methionine Adenosyltransferase | ATP + H2O + L-methionine → S-Adenosyl-L-methionine + phosphate + Diphosphate | cytosol | 2.5.1.6 | ECDEC8B_RS07900 | -
5MTHCYST: Methyltransferase | 5 Methyltetrahydropteroyltri L glutamate + S-Adenosyl-L-homocysteine + H+ ⇌ S-Adenosyl-L-methionine + Tetrahydropteroyltri L glutamate | cytosol | 2.1.1.- | ECDEC8B_RS00160 | -
AMETCMT: S-adenosyl-L-methionine:(S)-coclaurine-N-methyltransferase | S-Adenosyl-L-methionine + (S)-Coclaurine ⇌ S-Adenosyl-L-homocysteine + H+ + (S)-N-Methylcoclaurine | cytosol | - | ECDEC8B_RS16655 or WP_001286552.1 | -
AHCYSNS_r: S-adenosylhomocysteine nucleosidase reversible | S-Adenosyl-L-homocysteine + H2O ⇌ Adenine + S-Ribosyl-L-homocysteine | cytosol | 3.2.2.9 | ECDEC8B_RS23980 and ECDEC8B_RS23980 | -
RHCCE: S-ribosylhomocysteine cleavage enzyme | S-Ribosyl-L-homocysteine → 4,5-dihydroxy-2,3-pentanedione + L-homocysteine | cytosol | 4.4.1.21 | WP_001130207.1 or ECDEC8B_RS09190 | -
MTHPTGHM: 5 methyltetrahydropteroyltriglutamate homocysteine S methyltransferase | 5 Methyltetrahydropteroyltri L glutamate + L-homocysteine → L-methionine + Tetrahydropteroyltri L glutamate | cytosol | 2.1.1.14 | 868171.3.5492_18.peg | -
METGL: methionine g lyase | H2O + L-methionine → 2-Oxobutanoate + Methanethiol + Ammonium | cytosol | 4.4.1.11 | ECDEC8B_RS13390 | -
SHSL4r: O-succinylhomoserine lyase (elimination), reversible | H2O + O-Succinyl-L-homoserine ⇌ 2-Oxobutanoate + H+ + Ammonium + Succinate | cytosol | 4.2.99.9 | WP_001345133.1 or ECDEC8B_RS04800 | -
METML: L-methionine methanethiol-lyase | L-methionine ⇌ 2-Aminobut-2-enoate + Methanethiol | cytosol | - | ECDEC8B_RS13390 | -
METSOXR1r: L-methionine-S-oxide reductase, reversible | L-Methionine Sulfoxide + Reduced thioredoxin ⇌ H2O + L-methionine + Oxidized thioredoxin | cytosol | 1.8.4.13, 1.8.4.14 | ECDEC8B_RS01395 | -
CYSS3r: cysteine synthase (Thiosulfate) | O-Acetyl-L-serine + Reduced thioredoxin + thiosulfate(2-) ⇌ Acetate + L-cysteine + H+ + Sulfite + Oxidized thioredoxin | cytosol | 2.5.1.47 | ECDEC8B_RS10225 | -
CYSDS: Cysteine Desulfhydrase | L-cysteine + H2O → Hydrogen sulfide + Ammonium + Pyruvate | cytosol | 4.4.1.1 | WP_001341873.1 or ECDEC8B_RS07030 | -
CYSS: cysteine synthase | O-Acetyl-L-serine + Hydrogen sulfide → Acetate + L-cysteine + H+ | cytosol | 2.5.1.47 | 868171.3.3276_5.peg or 868171.3.3282_7.peg | -
CYSTA: Cysteine Transaminase | 2-Oxoglutarate + L-cysteine ⇌ L-glutamate + 3-mercaptopyruvate | cytosol | 2.6.1.1, 2.6.1.3 | WP_000612044.1 | -
UNK3: 2-keto-4-methylthiobutyrate transamination | 2-keto-4-methylthiobutyrate + L-glutamate → 2-Oxoglutarate + L-methionine | cytosol | 2.6.1.5, 2.6.1.57 | ECDEC8B_RS21915 | -
HMR_6515: 3-Mercaptopyruvate:Cyanide Sulfurtransferase | 3-mercaptopyruvate + Sulfite → Pyruvate + thiosulfate(2-) | cytosol | 2.8.1.2 | WP_000951213.1 or ECDEC8B_RS20905 | -
SLBSL: 3-sulfolactate bisulfite-lyase | 3-Sulfolactate ⇌ H+ + Pyruvate + Sulfite | cytosol | - | ECDEC8B_RS15720 or WP_001237796.1 | -
MCLOR: 3-Mercaptolactate:NAD+ Oxidoreductase | 3-Mercaptolactate + NAD+ ⇌ H+ + 3-mercaptopyruvate + NADH | cytosol | 1.1.1.27 | ECDEC8B_RS04685 | -
MCPST: 3-Mercaptopyruvate Sulfurtransferase | hydrogen cyanide + 3-mercaptopyruvate → H+ + Pyruvate + thiocyanate | cytosol | 2.8.1.2 | ECDEC8B_RS20905 or WP_000951213.1 | -
METB1: O-Acetyl-L-homoserine succinate-lyase (adding cysteine) | O-Acetyl-L-homoserine + L-cysteine → Acetate + L-cystathionine + H+ | cytosol | 2.5.1.48 | 868171.3.4482.peg | -
AMTH3A3CPT: S-adenosyl-L-methionine:S-adenosyl-L-methionine 3-amino-3-carboxypropyltransferase | 3 S-Adenosyl-L-methionine ⇌ 3 5-Methylthioadenosine + 4 H+ + Nicotianamine | cytosol | - | ECDEC8B_RS10225 | -
RE3009C | Phosphoadenosine phosphosulfate + Reduced thioredoxin → 2 H+ + adenosine 3,5-bismonophosphate(4-) + Sulfite + Oxidized thioredoxin | cytosol | - | (ECDEC8B_RS08785 and unknown gene) or (WP_000213028.1 or WP_000526492.1) | -
SERATi: Serine acetyltransferase (EC 2.3.1.30) | Acetyl-CoA + L-serine → O-Acetyl-L-serine + CoA | cytosol | 2.3.1.30 | 868171.3.4509_1.peg or 868171.3.5424_1.peg | -
r0060: L-Serine Ammonia-Lyase Ec:4.3.1.17 | L-serine → Ammonium + Pyruvate | cytosol | 4.3.1.17 | WP_000624298.1 or WP_000622115.1 or ((ECDEC8B_RS06560 or ECDEC8B_RS14710 or ECDEC8B_RS08620) and (ECDEC8B_RS14710 or ECDEC8B_RS06560 or ECDEC8B_RS08620)) | -